Pentose and glucuronate interconversions in an organism or community that the file does not name
Subsystem of P1_D10 (Mvgnu/glyclact), a genome-scale metabolic model of an organism or community that the file does not name. It holds 3 reactions and 2 genes.
The model file names no subsystems; reactions are grouped by the subsystem or pathway that their identifiers have in BiGG, VMH, KEGG or MetaCyc, so a group may be only a fragment of its pathway.

1. Ribitol transport in via proton symporter (Rbtt2)
   H+ [extracellular space] + Ribitol [extracellular space] → H+ [cytosol] + Ribitol [cytosol]

2. Ribitol dehydrogenase (RBTDG), EC 1.1.1.56
   NAD+ + Ribitol ⇌ H+ + NADH + D-Ribulose  (cytosol)
   Genes: AAFPMBHG_03143

3. D-ribulokinase (D-ribulose) (RBK_Dr), EC 2.7.1.16, 2.7.1.47
   ATP + D-Ribulose → ADP + H+ + D-Ribulose 5-phosphate  (cytosol)
   Genes: AAFPMBHG_03553

Genes: AAFPMBHG_03553, AAFPMBHG_03143